Pyruvate metabolism in Cutibacterium acnes HL063PA1
Subsystem of AGORA2 Cutibacterium acnes HL063PA1, a genome-scale metabolic model of Cutibacterium acnes HL063PA1, version 2.01. It holds 21 reactions and 27 genes.

1. aldehyde dehydrogenase (aminoacetaldehyde, nad[c]), EC 1.2.1.3
   Aminoacetaldehyde + Water + Nicotinamide adenine dinucleotide ⇌ Glycine + 2 proton + Nicotinamide adenine dinucleotide - reduced  (cytosol)
   Genes: WP_002516030.1

2. (R)-Acetoin racemase
   (R)-Acetoin ⇌ (S)-Acetoin  (cytosol)
   Genes: WP_002516775.1 or HMPREF9611_RS01715

3. 2-Oxogluterate synthase, EC 1.2.4.2, 1.8.1.4, 2.3.1.61
   Carbon dioxide + Nicotinamide adenine dinucleotide - reduced + Succinyl-CoA → 2-Oxoglutarate + Coenzyme A + Nicotinamide adenine dinucleotide  (cytosol)
   Genes: HMPREF9611_RS01415 or HMPREF9611_RS01415

4. alcohol dehydrogenase (glycerol), EC 1.1.1.1
   D-Glyceraldehyde + proton + Nicotinamide adenine dinucleotide - reduced ⇌ Glycerol + Nicotinamide adenine dinucleotide  (cytosol)
   Genes: HMPREF9611_RS10725 or WP_002516672.1 or HMPREF9611_RS02330 or HMPREF9611_RS06390 or WP_002515577.1 or HMPREF9611_RS08860

5. Dihydroxyacetone phosphotransferase, EC 2.7.1.121
   glycerone + Phosphoenolpyruvate → Dihydroxyacetone phosphate + Pyruvate  (cytosol)
   Genes: HMPREF9611_RS06055 or HMPREF9611_RS06055 or HMPREF9611_RS06050 or HMPREF9611_RS06045

6. D-Lactate Dehydrogenase, EC 1.1.1.28
   D-lactate + Nicotinamide adenine dinucleotide ⇌ proton + Nicotinamide adenine dinucleotide - reduced + Pyruvate  (cytosol)
   Genes: HMPREF9611_RS06400 or HMPREF9611_RS06400

7. pyruvate formate lyase, EC 2.3.1.54
   Coenzyme A + Pyruvate → Acetyl-CoA + Formate  (cytosol)

8. acetaldehyde dehydrogenase (acetylating), EC 1.2.1.10
   Acetaldehyde + Coenzyme A + Nicotinamide adenine dinucleotide ⇌ Acetyl-CoA + proton + Nicotinamide adenine dinucleotide - reduced  (cytosol)

9. Acetyl-CoA:carbon-dioxide ligase (ADP-forming), EC 6.4.1.2
   Acetyl-CoA + Carboxybiotin-carboxyl-carrier protein → Holocarboxylase (biotin covalent bound to Lys residue of apoC) + Malonyl-CoA  (cytosol)
   Genes: HMPREF9611_RS10070 and HMPREF9611_RS10070

10. Pyruvate-flavodoxin oxidoreductase (EC 1.2.7.-), EC 1.2.7.1
   Acetyl-CoA + Carbon dioxide + Reduced ferredoxin ⇌ Coenzyme A + Oxidized ferredoxin + proton + Pyruvate  (cytosol)
   Genes: HMPREF9611_RS08175

11. pyruvate oxidase, EC 1.2.2.2
   Water + Pyruvate + Ubiquinone-8 → Acetate + Carbon dioxide + Ubiquinol-8  (cytosol)
   Genes: HMPREF9611_RS05475

12. acetate kinase, EC 2.7.2.1
   Acetate + ATP ⇌ Acetyl phosphate + ADP  (cytosol)

13. phosphotransacetylase, EC 2.3.1.8
   Acetyl-CoA + hydrogenphosphate ⇌ Acetyl phosphate + Coenzyme A  (cytosol)

14. Pyrophosphate:acetate phosphotransferase
   Acetate + Diphosphate → Acetyl phosphate + hydrogenphosphate  (cytosol)
   Genes: WP_002515151.1 or HMPREF9611_RS04600

15. pyruvate oxidase, EC 1.2.3.3
   proton + O2 + hydrogenphosphate + Pyruvate → Acetyl phosphate + Carbon dioxide + Hydrogen peroxide  (cytosol)
   Genes: WP_002516994.1

16. D-Lactate dehydrogenase irreversible, EC 1.1.2.4, 1.1.2.5
   2 Ferricytochrome c + D-lactate → 2 Ferrocytochrome C + 2 proton + Pyruvate  (cytosol)
   Genes: HMPREF9611_RS06400

17. S lactate acetaldehyde lyase formate forming
   L-lactate → Acetaldehyde + Formate  (cytosol)
   Genes: HMPREF9611_RS10675 or HMPREF9611_RS01640 or WP_002516666.1

18. D-lactate dehydrogenase, EC 1.1.2.4
   D-lactate + Ubiquinone-8 → Pyruvate + Ubiquinol-8  (cytosol)
   Genes: HMPREF9611_RS06400

19. L-Lactate dehydrogenase, irreversible
   2 Ferricytochrome c + L-lactate → 2 Ferrocytochrome C + 2 proton + Pyruvate  (cytosol)
   Genes: WP_002515491.1 or HMPREF9611_RS08920 or HMPREF9611_RS03235 or HMPREF9611_RS06075

20. L-Lactate dehydrogenase (ubiquinone), EC 1.1.2.3
   L-lactate + Ubiquinone-8 → Pyruvate + Ubiquinol-8  (cytosol)
   Genes: WP_002515491.1 or HMPREF9611_RS06075 or HMPREF9611_RS03235 or HMPREF9611_RS08920

21. L-Lactate dehydrogenase (menaquinone), EC 1.1.2.3
   L-lactate + Menaquinone 8 → Menaquinol 8 + Pyruvate  (cytosol)
   Genes: HMPREF9611_RS06075 or HMPREF9611_RS03235 or HMPREF9611_RS08920 or WP_002515491.1

Genes: WP_002516030.1, HMPREF9611_RS10070, WP_002516775.1, HMPREF9611_RS01715, HMPREF9611_RS01415, HMPREF9611_RS10725, WP_002516672.1, HMPREF9611_RS02330, HMPREF9611_RS06390, WP_002515577.1, HMPREF9611_RS08860, HMPREF9611_RS06055, HMPREF9611_RS06050, HMPREF9611_RS06045, HMPREF9611_RS06400, HMPREF9611_RS10675, HMPREF9611_RS01640, WP_002516666.1, WP_002515491.1, HMPREF9611_RS08920, HMPREF9611_RS03235, HMPREF9611_RS06075, HMPREF9611_RS08175, HMPREF9611_RS05475, WP_002515151.1, HMPREF9611_RS04600, WP_002516994.1